One subsystem of AGORA2 Staphylococcus aureus LVP2, a genome-scale metabolic model of Staphylococcus aureus LVP2, version 2.01: 3 reactions and 2 genes.

- 6,7-dihydrobiopterin + H+ + NADH => NAD+ + 5,6,7,8-tetrahydrobiopterin in the cytosol. 6, 7-Dihydropteridine Reductase (EC 1.5.1.34), encoded by G349_RS0100240.
- GTP + H2O => 7,8-dihydroneopterin 3-triphosphate(4-) + Formate + H+ in the cytosol. GTP Cyclohydrolase I (EC 3.5.4.16), encoded by 1278072.4.232_2.peg.
- 6,7-dihydrobiopterin + H+ + NADPH => NADP+ + 5,6,7,8-tetrahydrobiopterin in the cytosol. NADPH:6, 7-Dihydropteridine Oxidoreductase Ec:1.5.1.34, encoded by G349_RS0100240.

Subsystem: Tetrahydrobiopterin metabolism